A KEGG organism pathway
Organism: Tolypothrix sp. PCC 7712 (Prokaryotes > Bacteria > Cyanobacteriota > Tolypothrix)
The steps and any description are KEGG's general ones. This genome's genes are matched to them by orthology.

## Reaction sequence 1
(1) Pyruvate + Thiamin diphosphate => 2-(alpha-Hydroxyethyl)thiamine diphosphate. Pyruvate + Thiamin diphosphate <=> 2-(alpha-Hydroxyethyl)thiamine diphosphate + CO2 (R00014, EC 1.2.4.1). Catalysed by pyruvate dehydrogenase E1 component subunit alpha: pdhA (HGR01_21960); pyruvate dehydrogenase E1 component subunit beta: HGR01_31795.
(2) 2-(alpha-Hydroxyethyl)thiamine diphosphate + Enzyme N6-(lipoyl)lysine <=> [Dihydrolipoyllysine-residue acetyltransferase] S-acetyldihydrolipoyllysine + Thiamin diphosphate (R03270, EC 1.2.4.1). Catalysed by pyruvate dehydrogenase E1 component subunit alpha: pdhA; pyruvate dehydrogenase E1 component subunit beta: HGR01_31795.
(3) [Dihydrolipoyllysine-residue acetyltransferase] S-acetyldihydrolipoyllysine <=> Acetyl-CoA + Enzyme N6-(dihydrolipoyl)lysine. Acetyl-CoA + Enzyme N6-(dihydrolipoyl)lysine <=> CoA + [Dihydrolipoyllysine-residue acetyltransferase] S-acetyldihydrolipoyllysine (R02569, EC 2.3.1.12). Catalysed by pyruvate dehydrogenase E2 component (dihydrolipoyllysine-residue acetyltransferase): HGR01_10105.
- Alternative to steps 1-3: Pyruvate => Acetyl-CoA. Pyruvate + CoA + NAD+ <=> Acetyl-CoA + CO2 + NADH + H+ (R00209, EC 1.2.1.104). Catalysed by pyruvate dehydrogenase E1 component subunit alpha: pdhA; pyruvate dehydrogenase E1 component subunit beta: HGR01_31795; dihydrolipoyl dehydrogenase: lpdA (HGR01_33030); pyruvate dehydrogenase E2 component (dihydrolipoyllysine-residue acetyltransferase): HGR01_10105. Alternatively: 2 Reduced ferredoxin + Acetyl-CoA + CO2 + 2 H+ <=> 2 Oxidized ferredoxin + Pyruvate + CoA (R01196, EC 1.2.7.1). Catalysed by pyruvate-ferredoxin/flavodoxin oxidoreductase: nifJ (HGR01_02445), nifJ (HGR01_22970). Alternatively: Pyruvate + CoA + Oxidized flavodoxin <=> Acetyl-CoA + CO2 + Reduced flavodoxin (R10866, EC 1.2.8.1). Catalysed by pyruvate-ferredoxin/flavodoxin oxidoreductase: nifJ.
(4) Enzyme N6-(dihydrolipoyl)lysine <=> Enzyme N6-(lipoyl)lysine. Enzyme N6-(dihydrolipoyl)lysine + NAD+ <=> Enzyme N6-(lipoyl)lysine + NADH + H+ (R07618, EC 1.8.1.4). Catalysed by dihydrolipoyl dehydrogenase: lpdA.

## Reaction sequence 2
(1) Phosphoenolpyruvate + CO2 => Oxaloacetate. Orthophosphate + Oxaloacetate <=> H2O + Phosphoenolpyruvate + CO2 (R00345, EC 4.1.1.31). Catalysed by phosphoenolpyruvate carboxylase: ppc (HGR01_27635).
(2) Oxaloacetate <=> (S)-Malate. (S)-Malate + NAD+ <=> Oxaloacetate + NADH + H+ (R00342, EC 1.1.1.37). Catalysed by malate dehydrogenase: mdh (HGR01_34010).

## Further reactions
- Acetyl phosphate <=> Acetate. ATP + Acetate <=> ADP + Acetyl phosphate (R00315, EC 2.7.2.1). Catalysed by acetate kinase: HGR01_22540.
- Pyruvate <=> Phosphoenolpyruvate. ATP + Pyruvate + H2O <=> AMP + Phosphoenolpyruvate + Orthophosphate (R00199, EC 2.7.9.2). Catalysed by pyruvate, water dikinase: ppsA (HGR01_01290), HGR01_08005, HGR01_08755, ppsA (HGR01_12625).
- Phosphoenolpyruvate => Pyruvate. ATP + Pyruvate <=> ADP + Phosphoenolpyruvate (R00200, EC 2.7.1.40). Catalysed by pyruvate kinase: pyk (HGR01_06205), HGR01_12610, pyk (HGR01_35020).
- Acetyl phosphate => Acetate. Acetyl phosphate + H2O <=> Acetate + Orthophosphate (R00317, EC 3.6.1.7). Catalysed by acylphosphatase: HGR01_21915.
- Acetate <=> Acetyl adenylate. ATP + Acetate <=> Diphosphate + Acetyl adenylate (R00316, EC 6.2.1.1). Catalysed by acetyl-CoA synthetase: acs (HGR01_08850).
- Acetyl adenylate <=> Acetyl-CoA. Acetyl adenylate + CoA <=> AMP + Acetyl-CoA (R00236, EC 6.2.1.1). Catalysed by acetyl-CoA synthetase: acs.
- Acetyl-CoA => (R)-2-Hydroxybutane-1,2,4-tricarboxylate. Acetyl-CoA + H2O + 2-Oxoglutarate <=> (R)-2-Hydroxybutane-1,2,4-tricarboxylate + CoA (R00271, EC 2.3.3.14). Catalysed by homocitrate synthase NifV: nifV (HGR01_26055), nifV (HGR01_28780).
- (S)-Malate <=> Pyruvate. (S)-Malate + NAD+ <=> Pyruvate + CO2 + NADH + H+ (R00214, EC 1.1.1.38). Catalysed by malate dehydrogenase (oxaloacetate-decarboxylating): HGR01_26920.
- Acetyl-CoA => Malonyl-CoA. ATP + Acetyl-CoA + HCO3- <=> ADP + Orthophosphate + Malonyl-CoA (R00742, EC 6.4.1.2). Catalysed by acetyl-CoA carboxylase, biotin carboxylase subunit: accC (HGR01_15040); acetyl-CoA carboxylase carboxyl transferase subunit alpha: HGR01_07690; acetyl-CoA carboxylase carboxyl transferase subunit beta: HGR01_10925; acetyl-CoA carboxylase biotin carboxyl carrier protein: accB (HGR01_25990).
- Acetyl-CoA => alpha-Isopropylmalate. alpha-Isopropylmalate + CoA <=> Acetyl-CoA + 3-Methyl-2-oxobutanoic acid + H2O (R01213, EC 2.3.3.13). Catalysed by 2-isopropylmalate synthase: HGR01_06485, cimA (HGR01_16700), HGR01_24840.
- (R)-Lactate <=> Pyruvate. (R)-Lactate + NAD+ <=> Pyruvate + NADH + H+ (R00704, EC 1.1.1.28). Catalysed by D-lactate dehydrogenase: HGR01_09035.
- Phosphoenolpyruvate => Pyruvate. Nucleoside triphosphate + Pyruvate <=> NDP + Phosphoenolpyruvate (R02320, EC 2.7.1.40). Catalysed by pyruvate kinase: pyk, HGR01_12610.
- Acetaldehyde <=> Acetate. Acetaldehyde + NAD+ + H2O <=> Acetate + NADH + H+ (R00710, EC 1.2.1.3). Catalysed by aldehyde dehydrogenase (NAD+): HGR01_27170.
- Ethanol <=> Acetaldehyde. Ethanol + NAD+ <=> Acetaldehyde + NADH + H+ (R00754, EC 1.1.1.1). Catalysed by S-(hydroxymethyl)glutathione dehydrogenase / alcohol dehydrogenase: HGR01_35055; alcohol dehydrogenase, propanol-preferring: HGR01_19610.
- (R)-S-Lactoylglutathione => (R)-Lactate. (R)-S-Lactoylglutathione + H2O <=> Glutathione + (R)-Lactate (R01736, EC 3.1.2.6). Catalysed by hydroxyacylglutathione hydrolase: gloB (HGR01_27375).
- (R)-S-Lactoylglutathione <=> Methylglyoxal. (R)-S-Lactoylglutathione <=> Glutathione + Methylglyoxal (R02530, EC 4.4.1.5). Catalysed by lactoylglutathione lyase: gloA (HGR01_04170).

Name of this pathway: Pyruvate metabolism - Tolypothrix sp. PCC 7712
KEGG pathway toz00620
Class: Metabolism > Carbohydrate metabolism

## Modules complete in this genome
- CAM (Crassulacean acid metabolism), dark (M00168)
- Pyruvate oxidation, pyruvate => acetyl-CoA (M00307)
